Valine, leucine, and isoleucine metabolism in Escherichia coli P0305260 11
Subsystem of AGORA2 Escherichia coli P0305260 11, a genome-scale metabolic model of Escherichia coli P0305260 11, version 2.01. It holds 29 reactions and 28 genes.

reaction | equation | compartment | EC | gene rule | PMID
ACOADH2: acyl-CoA dehydrogenase (Isobutiryl-CoA) | 2 isobutyryl-CoA(4-) + O2 -> 2 2-Methylprop-2-enoyl-CoA + 2 H2O | cytosol | 1.3.8.1 | ECP030526011_RS01220 | -
DHAD1: dihydroxy-acid dehydratase (2,3-dihydroxy-3-methylbutanoate) | (R)-2,3-Dihydroxy-3-methylbutanoate -> 3-methyl-2-oxobutanoate + H2O | cytosol | 4.2.1.9 | 1116085.3.4053.peg | -
3MOBS: 3-methyl-2-oxobutanoate synthase | 3-Carboxy-3-hydroxy-4-methylpentanoate + CoA + H+ <-> 3-methyl-2-oxobutanoate + Acetyl-CoA + H2O | cytosol | 2.3.3.13, 4.1.3.12 | 1116085.3.64.peg | -
VALTA: Valine Transaminase | 2-Oxoglutarate + L-valine <-> 3-methyl-2-oxobutanoate + L-glutamate | cytosol | 2.6.1.42, 2.6.1.6 | 1116085.3.4052_18.peg | -
VPAMTr: Valine-pyruvate aminotransferase, reversible | Pyruvate + L-valine <-> 3-methyl-2-oxobutanoate + L-alanine | cytosol | 2.6.1.66 | 1116085.3.3838.peg | -
ILETA: Isoleucine Transaminase | 2-Oxoglutarate + L-isoleucine <-> 3-methyl-2-oxopentanoate + L-glutamate | cytosol | 2.6.1.42 | 1116085.3.4052_18.peg | -
OIVD3: 2-oxoisovalerate dehydrogenase (acylating; 3-methyl-2-oxopentanoate) | 3-methyl-2-oxopentanoate + CoA + NAD+ -> 2-methylbutanoyl-CoA(4-) + CO2 + NADH | cytosol | 1.2.1.25 | - | -
ACOAD20: (S)-2-methylbutanoyl-CoA:oxygen 2,3-oxidoreductase | 2 2-methylbutanoyl-CoA(4-) + O2 -> 2 2-methylcrotonoyl-CoA(4-) + 2 H2O | cytosol | 1.3.8.1 | ECP030526011_RS01220 | -
LEUTA: Leucine Transaminase | 2-Oxoglutarate + L-leucine <-> 4-methyl-2-oxopentanoate + L-glutamate | cytosol | 2.6.1.42, 2.6.1.6, 2.6.1.67 | 1116085.3.4052_18.peg | -
OIVD1r: 2-oxoisovalerate dehydrogenase (acylating; 4-methyl-2-oxopentaoate) | 4-methyl-2-oxopentanoate + CoA + NAD+ <-> CO2 + Isovaleryl-CoA + NADH | cytosol | 1.2.1.25 | - | -
HIBD: 3 hydroxyisobutyrate dehydrogenase | 3-hydroxy-2-methylpropanoate + NAD+ -> 2-methyl-3-oxopropanoate + H+ + NADH | cytosol | 1.1.1.31 | ECP030526011_RS20635 | -
IPMD2: (2R,3S)-3-methylmalate:NAD+ oxidoreductase | D-erythro-3-Methylmalate + NAD+ -> 2-Oxobutanoate + CO2 + NADH | cytosol | - | 1116085.3.63.peg | -
ACHBPL: (S)-2-Aceto-2-hydroxybutanoate pyruvate-lyase (carboxylating) | 2-Oxobutanoate + Hydroxy ethyl Thiamin diphosphate <-> (S)-2-Aceto-2-hydroxybutanoate + Thiamine diphosphate | cytosol | 2.2.1.6 | 1116085.3.3959_7.peg or 1116085.3.3960_6.peg or 1116085.3.4050_6.peg or 1116085.3.4051_7.peg or 1116085.3.67_6.peg or 1116085.3.68_7.peg | -
2AHBUTI: (S)-2-Aceto-2-hydroxybutanoate isomerase | (S)-2-Aceto-2-hydroxybutanoate <-> (R)-3-Hydroxy-3-methyl-2-oxopentanoate | cytosol | 1.1.1.86, 5.4.99.3 | ECP030526011_RS20280 | -
23DHMPO: (R)-2,3-Dihydroxy-3-methylpentanoate:NADP+ oxidoreductase | (R)-2,3-Dihydroxy-3-methylpentanoate + NADP+ <-> (R)-3-Hydroxy-3-methyl-2-oxopentanoate + H+ + NADPH | cytosol | 1.1.1.86 | ECP030526011_RS20280 | -
KARA2: ketol-acid reductoisomerase (2-Acetolactate) | (S)-2-Aceto-2-hydroxybutanoate + H+ + NADPH <-> (R)-2,3-Dihydroxy-3-methylpentanoate + NADP+ | cytosol | 1.1.1.86 | 1116085.3.4057.peg | -
DHAD2: Dihydroxy-acid dehydratase (2,3-dihydroxy-3-methylpentanoate) | (R)-2,3-Dihydroxy-3-methylpentanoate -> 3-methyl-2-oxopentanoate + H2O | cytosol | 4.2.1.9 | 1116085.3.4053.peg | -
ACLS_a: pyruvatethiamin diphosphate acetaldehydetransferase | H+ + Pyruvate + Thiamine diphosphate -> CO2 + Hydroxy ethyl Thiamin diphosphate | cytosol | 2.2.1.6 | ((ECP030526011_RS00345 or ECP030526011_RS20250 or ECP030526011_RS19775) and (ECP030526011_RS00350 or ECP030526011_RS19770 or ECP030526011_RS20255)) or ECP030526011_RS00530 | -
ACLS_b: 2-Acetolactate pyruvate-lyase (carboxylating) | (S)-2-Acetolactate + Thiamine diphosphate <-> Hydroxy ethyl Thiamin diphosphate + Pyruvate | cytosol | 2.2.1.6 | 1116085.3.3959_7.peg or 1116085.3.3960_6.peg or 1116085.3.4050_6.peg or 1116085.3.4051_7.peg or 1116085.3.67_6.peg or 1116085.3.68_7.peg | -
LPAMS: Lipoamide synthase | S-Acetyldihydrolipoamide + Thiamine diphosphate -> Hydroxy ethyl Thiamin diphosphate + lipoamide | cytosol | 1.2.4.1 | ECP030526011_RS00530 | -
IPMDr: 3-isopropylmalate dehydrogenase (EC 1.1.1.85) | 3-Carboxy-2-hydroxy-4-methylpentanoate + NAD+ <-> 3-Carboxy-4-methyl-2-oxopentanoate + H+ + NADH | cytosol | 1.1.1.85 | 1116085.3.63.peg | -
OMCDC: 2-Oxo-4-methyl-3-carboxypentanoate decarboxylation | 3-Carboxy-4-methyl-2-oxopentanoate + H+ -> 4-methyl-2-oxopentanoate + CO2 | cytosol | 1.1.1.85 | - | -
IPPMIa: 3-isopropylmalate dehydratase | 3-Carboxy-2-hydroxy-4-methylpentanoate <-> 2-Isopropylmaleate + H2O | cytosol | 4.2.1.33 | 1116085.3.61_16.peg or 1116085.3.62_15.peg | -
IPPMIb: 2-isopropylmalate hydratase | 2-Isopropylmaleate + H2O <-> 3-Carboxy-3-hydroxy-4-methylpentanoate | cytosol | 4.2.1.33 | 1116085.3.61_16.peg or 1116085.3.62_15.peg | -
KARA1: ketol-acid reductoisomerase (2,3-dihydroxy-3-methylbutanoate) | (R)-2,3-Dihydroxy-3-methylbutanoate + NADP+ <-> (S)-2-Acetolactate + H+ + NADPH | cytosol | 1.1.1.86 | 1116085.3.4057.peg | -
ALACI: (S)-2-Acetolactate isomerase | (S)-2-Acetolactate <-> 2-Oxo-3-hydroxyisovalerate | cytosol | 5.4.99.3, 1.1.1.86 | 1116085.3.4057.peg | -
KARA3: ketol-acid reductoisomerase (2,3-dihydroxy-3-methylbutanoate) | (R)-2,3-Dihydroxy-3-methylbutanoate + NADP+ <-> 2-Oxo-3-hydroxyisovalerate + H+ + NADPH | cytosol | 1.1.1.86 | 1116085.3.4057.peg | -
MACCOAT: 2-Methylacetyl-CoA thiolase | 2-methylacetoacetyl-CoA(4-) + CoA -> Acetyl-CoA + Propanoyl-CoA | cytosol | 2.3.1.16 | ECP030526011_RS12795 or ECP030526011_RS20630 or ECP030526011_RS12175 | -
MMCD: Methylmalonyl Coenzyme A Decarboxylase | H+ + (S)-methylmalonyl-CoA(5-) -> CO2 + Propanoyl-CoA | cytosol | 4.1.1.9 | ECP030526011_RS15780 | -